AGORA2 Escherichia coli MS 78 1: Ascorbate and aldarate metabolism
Organism: Escherichia coli MS 78 1
7 reactions and 9 genes.

reaction | equation | compartment | EC | gene rule | PMID
L-ascorbate 6-phosphate lactonase | L-ascorbate-6-phosphate + H2O -> 3-keto-L-gulonate-6-phosphate + H+ | cytosol | 3.1.1.- | HMPREF9535_RS17830 | -
galactarate dehydratase | D-Galactarate -> 5-Dehydro-4-deoxy-D-glucarate + H2O | cytosol | 4.2.1.42 | HMPREF9535_RS14655 or (WP_001226587.1 or HMPREF9535_RS19665) | -
5-dehydro-4-deoxyglucarate aldolase | 5-Dehydro-4-deoxy-D-glucarate -> 2-Hydroxy-3-oxopropanoate + Pyruvate | cytosol | 4.1.2.20 | HMPREF9535_RS14670 | -
2-dehydro-3-deoxyglucarate aldolase (EC 4.1.2.20) | 2-Hydroxy-3-oxopropanoate + Pyruvate <-> 2-Dehydro-3-deoxy-D-glucarate | cytosol | 4.1.2.20 | HMPREF9535_RS14670 | -
glucarate dehydratase | D-glucarate(2-) -> 5-Dehydro-4-deoxy-D-glucarate + H2O | cytosol | 4.2.1.40 | WP_000098237.1 or WP_000211758.1 or HMPREF9535_RS18660 | -
D-glucarate hydro-lyase | D-glucarate(2-) -> 2-Dehydro-3-deoxy-D-glucarate + H2O | cytosol | 4.2.1.40 | WP_000098237.1 or WP_000211758.1 or HMPREF9535_RS18660 | -
L-Gulono-1,4-lactone lactonohydrolase | L-gulono-1,4-lactone + H2O <-> L-gulonate + H+ | cytosol | - | WP_000635545.1 | -